One subsystem of Path2Models BMID000000140445, a genome-scale metabolic model of Puniceispirillum marinum (strain IMCC1322): 4 reactions and 6 genes.
The model assigns no subsystems; reactions are grouped by the KEGG pathway of their KEGG reaction, so a group may be only a fragment of its pathway. Arrows are two-way because the pipeline did not curate directions.

- 2-oxoglutarate + L-tyrosine zwitterion ⇌ 3-(4-hydroxyphenyl)pyruvate + L-glutamate in the intracellular. L-tyrosine:2-oxoglutarate aminotransferase (EC 2.6.1.1, 2.6.1.5, 2.6.1.57, 2.6.1.9), encoded by SAR116_2214 or SAR116_0339 or SAR116_0442 or SAR116_0778.
- H(+) + H2O + dioxygen + L-tyrosine zwitterion ⇌ H(+) + NH4(+) + 3-(4-hydroxyphenyl)pyruvate + hydrogen peroxide in the intracellular. L-Tyrosine:oxygen oxidoreductase (deaminating) (EC 1.4.3.2), encoded by SAR116_0339 or SAR116_0442 or SAR116_0778 or SAR116_2214.
- H2O + dopamine + dioxygen ⇌ 3,4-dihydroxyphenylacetaldehyde + NH4(+) + hydrogen peroxide in the intracellular. 4-(2-Aminoethyl)-1,2-benzenediol:oxygen oxidoreductase(deaminating)(flavin-containing) (EC 1.4.3.21, 1.4.3.4, 1.4.3.6, 1.4.9.2), encoded by MetaCyc_GI1I_261_MONOMER.
- H(+) + 2 H2O + berbamuninium(2+) + NADP(+) ⇌ 2 H(+) + dioxygen + NADPH + (R)-N-methylcoclaurine (+1) + (S)-N-methylcoclaurinium(1+) in the intracellular. (S)-N-methylcoclaurine, NADPH:oxygen oxidoreductase (C-O phenol-coupling) (EC 1.14.21.3), encoded by MetaCyc_GI1I_176_MONOMER.

Subsystem: Isoquinoline alkaloid biosynthesis